Cardiolipin Biosynthesis CL(i-12:0/13:0/i-18:0/i-18:0) (SMP0228261)

Organism: Homo sapiens
Category: Metabolite Pathway / Metabolic

Description
Cardiolipin (CL) is an important component of the inner mitochondrial membrane where it constitutes about 20% of the total lipid composition. It is essential for the optimal function of numerous enzymes that are involved in mitochondrial energy metabolism (Wikipedia). Cardiolipin biosynthesis occurs mainly in the mitochondria, but there also exists an alternative synthesis route for CDP-diacylglycerol that takes place in the endoplasmic reticulum. This second route may supplement this pathway. All membrane-localized enzymes are coloured dark green in the image. First, dihydroxyacetone phosphate (or glycerone phosphate) from glycolysis is used by the cytosolic enzyme glycerol-3-phosphate dehydrogenase [NAD(+)] to synthesize sn-glycerol 3-phosphate. Second, the mitochondrial outer membrane enzyme glycerol-3-phosphate acyltransferase esterifies an acyl-group to the sn-1 position of sn-glycerol 3-phosphate to form 1-acyl-sn-glycerol 3-phosphate (lysophosphatidic acid or LPA). Third, the enzyme 1-acyl-sn-glycerol-3-phosphate acyltransferase converts LPA into phosphatidic acid (PA or 1,2-diacyl-sn-glycerol 3-phosphate) by esterifying an acyl-group to the sn-2 position of the glycerol backbone. PA is then transferred to the inner mitochondrial membrane to continue cardiolipin synthesis. Fourth, magnesium-dependent phosphatidate cytidylyltransferase catalyzes the conversion of PA into CDP-diacylglycerol. Fifth, CDP-diacylglycerol--glycerol-3-phosphate 3-phosphatidyltransferase synthesizes phosphatidylglycerophosphate (PGP). Sixth, phosphatidylglycerophosphatase and protein-tyrosine phosphatase dephosphorylates PGP to form phosphatidylglycerol (PG). Last, cardiolipin synthase catalyzes the synthesis of cardiolipin by transferring a phosphatidyl group from a second CDP-diacylglycerol to PG. It requires a divalent metal cation cofactor.

Reactions among these elements
1. Dihydroxyacetone phosphate + NADH => Glycerol 3-phosphate + NAD; catalysed by Glycerol-3-phosphate dehydrogenase [NAD(+)], cytoplasmic (GPD1)
2. Isododecanoyl-CoA + Glycerol 3-phosphate => Coenzyme A + LysoPA(i-12:0/0:0); catalysed by Glycerol-3-phosphate acyltransferase (GPAM)

Proteins
Glycerol-3-phosphate dehydrogenase [NAD(+)], cytoplasmic (GPD1, P21695); 1-Acyl-sn-glycerol-3-phosphate acyltransferase epsilon (AGPAT5, Q9NUQ2); Phosphatidate cytidylyltransferase 2 (CDS2, O95674); CDP-diacylglycerol--glycerol-3-phosphate 3-phosphatidyltransferase, mitochondrial (PGS1, Q32NB8); Phosphatidylglycerophosphatase and protein-tyrosine phosphatase 1 (PTPMT1, Q8WUK0); Cardiolipin synthase (CRLS1, Q9UJA2); Glycerol-3-phosphate acyltransferase

Genes in the diagram
GPAM

Metabolites
CDP-DG(i-18:0/i-18:0); Coenzyme A; Cytidine monophosphate; Cytidine triphosphate; Dihydroxyacetone phosphate; Glycerol 3-phosphate; Hydrogen Ion; Isododecanoyl-CoA; LysoPA(i-12:0/0:0); NAD; NADH; PG(16:0/16:0); Phosphate; Pyrophosphate; Tridecanoyl-CoA; Water

References
PMID 16678169, PMID 21173190, PMID 22409430, PMID 16460752, PMID 24549054, PMID 7772607, PMID 14702039, PMID 17974005